Path2Models BMID000000142373: D-Glutamine and D-glutamate metabolism
Organism: Zymomonas mobilis subsp. mobilis ATCC 29191
6 reactions and 7 genes.
The model assigns no subsystems; reactions are grouped by the KEGG pathway of their KEGG reaction, so a group may be only a fragment of its pathway. Arrows are two-way because the pipeline did not curate directions.

- H(+) + ADP + phosphate + UDP-N-acetylmuramoyl-L-alanyl-D-glutamate(4-) ⇌ UDP-N-acetylmuramoyl-L-alaninate(3-) + ATP + D-glutamate in the intracellular. UDP-N-acetylmuramoyl-L-alanine:D-glutamate ligase(ADP-forming) (EC 6.3.2.9), encoded by ZZ6_0463.
- L-glutamate ⇌ D-glutamate in the intracellular. glutamate racemase (EC 5.1.1.3), encoded by ZZ6_0135.
- H(+) + UDP-N-acetylmuramoyl-L-alaninate(3-) + ADP + phosphate ⇌ ATP + L-alanine zwitterion + UDP-N-acetyl-alpha-D-muramate in the intracellular. UDP-N-acetylmuramate:L-alanine ligase (ADP-forming) (EC 6.3.2.8), encoded by ZZ6_0460.
- H2O + L-glutamine zwitterion ⇌ NH4(+) + L-glutamate in the intracellular. L-Glutamine amidohydrolase (EC 1.4.1.13, 1.4.7.1, 3.5.1.2, 3.5.1.38, 4.3.3.6, 6.3.5.4, 6.3.5.5), encoded by ZZ6_0773.
- H2O + NAD(+) + L-glutamate ⇌ H(+) + NADH(2-) + NH4(+) + 2-oxoglutarate in the intracellular. L-glutamate:NAD+ oxidoreductase (deaminating) (EC 1.4.1.2, 1.4.1.3, 1.4.1.4), encoded by ZZ6_0209 or ZZ6_0210 or ZZ6_0904.
- H2O + NADP(+) + L-glutamate ⇌ H(+) + NH4(+) + 2-oxoglutarate + NADPH in the intracellular. L-Glutamate:NADP+ oxidoreductase (deaminating) (EC 1.4.1.13, 1.4.1.2, 1.4.1.3, 1.4.1.4), encoded by ZZ6_0209 or ZZ6_0210 or ZZ6_0904.

Genes: ZZ6_0460, ZZ6_0463, ZZ6_0135, ZZ6_0773, ZZ6_0209, ZZ6_0210, ZZ6_0904